Lactobacillus parafarraginis DSM 18390 = JCM 14109 (Tjmoutinho/Lactobacillus): Thiamine metabolism
Organism: Lentilactobacillus parafarraginis DSM 18390 = JCM 14109
7 reactions and 8 genes.
The model file names no subsystems; reactions are grouped by the subsystem or pathway that their identifiers have in BiGG, VMH, KEGG or MetaCyc, so a group may be only a fragment of its pathway.

- ATP + Thiamin <-> AMP + TPP + H+ in the cytosol. ATP:thiamine diphosphotransferase (EC 2.7.6.2), encoded by 1423786_._3_._peg_._943.
- ATP + H+ + Thiamine phosphate <-> ADP + TPP in the cytosol. ATP:thiamin-phosphate phosphotransferase (EC 2.7.4.16), encoded by 1423786_._3_._peg_._1903.
- H2O + Thiamin -> H+ + Toxopyrimidine + 4-Methyl-5--2-hydroxyethyl-thiazole in the cytosol. Thiamin hydrolase (EC 3.5.99.2), encoded by 1423786_._3_._peg_._230.
- ATP + Toxopyrimidine <-> ADP + H+ + 4-Amino-5-phosphomethyl-2-methylpyrimidine in the cytosol. ATP:4-amino-5-hydroxymethyl-2-methylpyrimidine 5-phosphotransferase (EC 2.7.1.49), encoded by 1423786_._3_._peg_._2538 or 1423786_._3_._peg_._999.
- ATP + H+ + 4-Amino-5-phosphomethyl-2-methylpyrimidine <-> ADP + 4-Amino-2-methyl-5-diphosphomethylpyrimidine in the cytosol. ATP:4-amino-2-methyl-5-phosphomethylpyrimidine phosphotransferase (EC 2.7.4.7), encoded by 1423786_._3_._peg_._2538 or 1423786_._3_._peg_._999.
- 4-Methyl-5--2-phosphoethyl-thiazole + 4-Amino-2-methyl-5-diphosphomethylpyrimidine <-> PPi + Thiamine phosphate in the cytosol. 2-methyl-4-amino-5-hydroxymethylpyrimidine-diphosphate:4-methyl-5-(2-phosphoethyl)-thiazole 2-methyl-4-aminopyridine-5-methenyltransferase (EC 2.5.1.3), encoded by 1423786_._3_._peg_._2537 or 1423786_._3_._peg_._3196.
- ATP + 4-Methyl-5--2-hydroxyethyl-thiazole <-> ADP + H+ + 4-Methyl-5--2-phosphoethyl-thiazole in the cytosol. ATP:4-methyl-5-(2-hydroxyethyl)-thiazole 2-phosphotransferase (EC 2.7.1.50), encoded by 1423786_._3_._peg_._2539.

Genes: 1423786_._3_._peg_._2537, 1423786_._3_._peg_._3196, 1423786_._3_._peg_._2538, 1423786_._3_._peg_._999, 1423786_._3_._peg_._943, 1423786_._3_._peg_._230, 1423786_._3_._peg_._2539, 1423786_._3_._peg_._1903